C_beijerinckii_13821 (DriesClose/Validation-PaRMMoSaHN): D-galactarate degradation II
Organism: an organism or community that the file does not name
3 reactions and 4 genes.

1. galactarate hydro-lyase (5-dehydro-4-deoxy-D-glucarate-forming) (rxn03887_c0), EC 4.2.1.42
   D-Mucic acid → H2O + 5-Dehydro-4-deoxy-D-glucarate  (cytosol)
   Genes: EGBHEG_00440

2. 5-Dehydro-4-deoxy-D-glucarate hydro-lyase (decarboxylating) (rxn01634_c0), EC 4.2.1.41
   H+ + 5-Dehydro-4-deoxy-D-glucarate → H2O + CO2 + 2,5-Dioxopentanoate  (cytosol)

3. 2,5-dioxopentanoate:NADP+ 5-oxidoreductase (rxn00196_c0), EC 1.2.1.3, 1.1.1.70
   H2O + NADP + 2,5-Dioxopentanoate ⇌ 2 H+ + 2-Oxoglutarate + NADPH  (cytosol)
   Genes: EGBHEG_04120 or EGBHEG_26430 or EGBHEG_26450

Genes: EGBHEG_04120, EGBHEG_26430, EGBHEG_26450, EGBHEG_00440